# Biosynthesis of nucleotide sugars - Burkholderia pseudomallei MSHR520
KEGG pathway bpsd01250
Organism: Burkholderia pseudomallei MSHR520 (Prokaryotes > Bacteria > Betaproteobacteria > Burkholderia)
Projected from a reference pathway through KEGG orthologs, so not all of it need apply to this organism.
Class: Pathway map

[UDP-MurNAc biosynthesis, Fru-6P => UDP-MurNAc (module M00995, complete in this genome)]
(1) D-Fructose 6-phosphate => D-Glucosamine 6-phosphate. L-Glutamine + D-Fructose 6-phosphate <=> L-Glutamate + D-Glucosamine 6-phosphate (R00768, EC 2.6.1.16). Catalysed by glutamine---fructose-6-phosphate transaminase (isomerizing): glmS (BBX_2648), BBX_3431, glmS (BBX_4596), glmS (BBX_61).
(2) D-Glucosamine 6-phosphate => alpha-D-Glucosamine 1-phosphate. alpha-D-Glucosamine 1-phosphate <=> D-Glucosamine 6-phosphate (R02060, EC 5.4.2.10). Catalysed by phosphoglucosamine mutase: glmM (BBX_2598).
(3) alpha-D-Glucosamine 1-phosphate => N-Acetyl-alpha-D-glucosamine 1-phosphate. Acetyl-CoA + alpha-D-Glucosamine 1-phosphate <=> CoA + N-Acetyl-alpha-D-glucosamine 1-phosphate (R05332, EC 2.3.1.157). Catalysed by bifunctional UDP-N-acetylglucosamine pyrophosphorylase / glucosamine-1-phosphate N-acetyltransferase: glmU (BBX_60).
(4) N-Acetyl-alpha-D-glucosamine 1-phosphate => UDP-N-acetyl-alpha-D-glucosamine. UTP + N-Acetyl-alpha-D-glucosamine 1-phosphate <=> Diphosphate + UDP-N-acetyl-alpha-D-glucosamine (R00416, EC 2.7.7.23). Catalysed by bifunctional UDP-N-acetylglucosamine pyrophosphorylase / glucosamine-1-phosphate N-acetyltransferase: glmU.
(5) UDP-N-acetyl-alpha-D-glucosamine => UDP-N-acetyl-3-(1-carboxyvinyl)-D-glucosamine. Phosphoenolpyruvate + UDP-N-acetyl-alpha-D-glucosamine <=> UDP-N-acetyl-3-(1-carboxyvinyl)-D-glucosamine + Orthophosphate (R00660, EC 2.5.1.7). Catalysed by UDP-N-acetylglucosamine 1-carboxyvinyltransferase: BBX_6120, murA (BBX_650).
(6) UDP-N-acetyl-3-(1-carboxyvinyl)-D-glucosamine => UDP-N-acetylmuramate. UDP-N-acetylmuramate + NAD+ <=> UDP-N-acetyl-3-(1-carboxyvinyl)-D-glucosamine + NADH + H+ (R03191, EC 1.3.1.98). Catalysed by UDP-N-acetylmuramate dehydrogenase: murB (BBX_3105). Alternatively: UDP-N-acetylmuramate + NADP+ <=> UDP-N-acetyl-3-(1-carboxyvinyl)-D-glucosamine + NADPH + H+ (R03192, EC 1.3.1.98). Catalysed by UDP-N-acetylmuramate dehydrogenase: murB.

[ADP-LDmanHep biosynthesis, sedoheptulose-7P => ADP-LDmanHep (module M00064, complete in this genome)]
(1) Sedoheptulose 7-phosphate <=> D-glycero-beta-D-manno-Heptose 7-phosphate (R05645, EC 5.3.1.28). Catalysed by D-sedoheptulose 7-phosphate isomerase: gmhA (BBX_1048), gmhA (BBX_494).
(2) D-glycero-beta-D-manno-Heptose 7-phosphate => D-glycero-beta-D-manno-Heptose 1,7-bisphosphate. ATP + D-glycero-beta-D-manno-Heptose 7-phosphate <=> ADP + D-glycero-beta-D-manno-Heptose 1,7-bisphosphate (R05646, EC 2.7.1.167). Catalysed by D-glycero-beta-D-manno-heptose-7-phosphate kinase: rfaE (BBX_1327).
(3) D-glycero-beta-D-manno-Heptose 1,7-bisphosphate => D-glycero-beta-D-manno-Heptose 1-phosphate. D-glycero-beta-D-manno-Heptose 1,7-bisphosphate + H2O <=> D-glycero-beta-D-manno-Heptose 1-phosphate + Orthophosphate (R05647, EC 3.1.3.82). Catalysed by D-glycero-D-manno-heptose 1,7-bisphosphate phosphatase: gmhB (BBX_1050), BBX_3285, BBX_4897.
(4) D-glycero-beta-D-manno-Heptose 1-phosphate => ADP-D-glycero-beta-D-manno-heptose. ATP + D-glycero-beta-D-manno-Heptose 1-phosphate <=> Diphosphate + ADP-D-glycero-beta-D-manno-heptose (R05644, EC 2.7.7.70). Catalysed by D-glycero-beta-D-manno-heptose 1-phosphate adenylyltransferase: rfaE (BBX_3535).
(5) ADP-D-glycero-beta-D-manno-heptose <=> ADP-L-glycero-beta-D-manno-heptose (R05176, EC 5.1.3.20). Catalysed by ADP-L-glycero-D-manno-heptose 6-epimerase: rfaD (BBX_1328).

[CMP-KDO biosynthesis, ribulose-5P => CMP-KDO (module M00063, complete in this genome)]
(1) D-Ribulose 5-phosphate => D-Arabinose 5-phosphate. D-Arabinose 5-phosphate <=> D-Ribulose 5-phosphate (R01530, EC 5.3.1.13). Catalysed by arabinose-5-phosphate isomerase: BBX_1074, BBX_3387.
(2) D-Arabinose 5-phosphate => 3-Deoxy-D-manno-octulosonate 8-phosphate. 3-Deoxy-D-manno-octulosonate 8-phosphate + Orthophosphate <=> Phosphoenolpyruvate + D-Arabinose 5-phosphate + H2O (R03254, EC 2.5.1.55). Catalysed by 2-dehydro-3-deoxyphosphooctonate aldolase (KDO 8-P synthase): kdsA (BBX_1072), kdsA (BBX_1619).
(3) 3-Deoxy-D-manno-octulosonate 8-phosphate => 3-Deoxy-D-manno-octulosonate. 3-Deoxy-D-manno-octulosonate 8-phosphate + H2O <=> 3-Deoxy-D-manno-octulosonate + Orthophosphate (R03350, EC 3.1.3.45). Catalysed by 3-deoxy-D-manno-octulosonate 8-phosphate phosphatase (KDO 8-P phosphatase): BBX_1073, BBX_3388.
(4) 3-Deoxy-D-manno-octulosonate => CMP-3-deoxy-D-manno-octulosonate. CTP + 3-Deoxy-D-manno-octulosonate <=> Diphosphate + CMP-3-deoxy-D-manno-octulosonate (R03351, EC 2.7.7.38). Catalysed by 3-deoxy-manno-octulosonate cytidylyltransferase (CMP-KDO synthetase): kdsB (BBX_3097).

[dTDP-L-Rha biosynthesis, Glc-1P => dTDP-L-Rha (module M00793, complete in this genome)]
(1) D-Glucose 1-phosphate => dTDP-glucose. dTTP + D-Glucose 1-phosphate <=> Diphosphate + dTDP-glucose (R02328, EC 2.7.7.24). Catalysed by glucose-1-phosphate thymidylyltransferase: rfbA (BBX_1160).
(2) dTDP-glucose => dTDP-4-oxo-6-deoxy-D-glucose. dTDP-glucose <=> dTDP-4-oxo-6-deoxy-D-glucose + H2O (R06513, EC 4.2.1.46). Catalysed by dTDP-glucose 4,6-dehydratase: rfbB (BBX_1159).
(3) dTDP-4-oxo-6-deoxy-D-glucose <=> dTDP-4-dehydro-beta-L-rhamnose (R06514, EC 5.1.3.13). Catalysed by dTDP-4-dehydrorhamnose 3,5-epimerase: rfbC (BBX_1161).
(4) dTDP-4-dehydro-beta-L-rhamnose => dTDP-L-rhamnose. dTDP-L-rhamnose + NADP+ <=> dTDP-4-dehydro-beta-L-rhamnose + NADPH + H+ (R02777, EC 1.1.1.133). Catalysed by dTDP-4-dehydrorhamnose reductase: rfbD (BBX_1162).

[GDP-DDmanHep biosynthesis, sedoheptulose-7P => GDP-DDmanHep (module M01028, complete in this genome)]
(1) Sedoheptulose 7-phosphate <=> D-glycero-alpha-D-manno-Heptose 7-phosphate (R09769, EC 5.3.1.28). Catalysed by D-sedoheptulose 7-phosphate isomerase: gmhA.
(2) D-glycero-alpha-D-manno-Heptose 7-phosphate => D-glycero-alpha-D-manno-Heptose 1,7-bisphosphate. D-glycero-alpha-D-manno-Heptose 7-phosphate + ATP <=> D-glycero-alpha-D-manno-Heptose 1,7-bisphosphate + ADP (R09770, EC 2.7.1.168). Catalysed by D-glycero-alpha-D-manno-heptose-7-phosphate kinase: BBX_1047.
(3) D-glycero-alpha-D-manno-Heptose 1,7-bisphosphate => D-glycero-alpha-D-manno-Heptose 1-phosphate. D-glycero-alpha-D-manno-Heptose 1,7-bisphosphate + H2O <=> D-glycero-alpha-D-manno-Heptose 1-phosphate + Orthophosphate (R09771, EC 3.1.3.83). Catalysed by D-glycero-D-manno-heptose 1,7-bisphosphate phosphatase: gmhB, BBX_3285, BBX_4897.
(4) D-glycero-alpha-D-manno-Heptose 1-phosphate => GDP-D-glycero-alpha-D-manno-heptose. D-glycero-alpha-D-manno-Heptose 1-phosphate + GTP <=> GDP-D-glycero-alpha-D-manno-heptose + Diphosphate (R09772, EC 2.7.7.71). Catalysed by D-glycero-alpha-D-manno-heptose 1-phosphate guanylyltransferase: BBX_1049.

[UDP-MurNAc biosynthesis, anhMurNAc => UDP-MurNAc (module M00996, complete in this genome)]
(1) 1,6-Anhydro-N-acetyl-beta-muramate => N-Acetylmuramic acid 6-phosphate. ATP + 1,6-Anhydro-N-acetyl-beta-muramate + H2O <=> ADP + N-Acetylmuramic acid 6-phosphate (R12755, EC 2.7.1.170). Catalysed by anhydro-N-acetylmuramic acid kinase: anmK (BBX_935).
(2) N-Acetylmuramic acid 6-phosphate => N-Acetylmuramate. N-Acetylmuramic acid 6-phosphate + H2O <=> N-Acetylmuramate + Orthophosphate (R11785, EC 3.1.3.105). Catalysed by N-acetyl-D-muramate 6-phosphate phosphatase: gph (BBX_1313).
(3) N-Acetylmuramate => N-Acetylmuramic acid alpha-1-phosphate. N-Acetylmuramate + ATP <=> N-Acetylmuramic acid alpha-1-phosphate + ADP (R11024, EC 2.7.1.221). Catalysed by N-acetylmuramate 1-kinase: BBX_3294.
(4) N-Acetylmuramic acid alpha-1-phosphate => UDP-N-acetylmuramate. N-Acetylmuramic acid alpha-1-phosphate + UTP <=> UDP-N-acetylmuramate + Diphosphate (R11025, EC 2.7.7.99). Catalysed by N-acetyl-alpha-D-muramate 1-phosphate uridylyltransferase: BBX_3295.

[UDP-Glc biosynthesis, Glc => UDP-Glc (module M00549, complete in this genome)]
(1) alpha-D-Glucose => alpha-D-Glucose 6-phosphate. ATP + alpha-D-Glucose <=> ADP + alpha-D-Glucose 6-phosphate (R01786, EC 2.7.1.2). Catalysed by glucokinase: glk (BBX_1233).
(2) alpha-D-Glucose 6-phosphate => D-Glucose 1-phosphate. D-Glucose 1-phosphate <=> alpha-D-Glucose 6-phosphate (R00959, EC 5.4.2.2). Catalysed by phosphomannomutase / phosphoglucomutase: BBX_1179.
(3) D-Glucose 1-phosphate => UDP-glucose. UTP + D-Glucose 1-phosphate <=> Diphosphate + UDP-glucose (R00289, EC 2.7.7.9). Catalysed by UTP--glucose-1-phosphate uridylyltransferase: galU (BBX_1075), galU (BBX_2456), galU (BBX_4200).

[GDP-Man biosynthesis, Fru-6P => GDP-Man (module M01000, complete in this genome)]
(1) D-Fructose 6-phosphate <=> D-Mannose 6-phosphate. D-Mannose 6-phosphate <=> D-Fructose 6-phosphate (R00772, EC 5.3.1.8). Catalysed by mannose-1-phosphate guanylyltransferase / mannose-6-phosphate isomerase: BBX_1033, BBX_3348, BBX_4402.
(2) D-Mannose 6-phosphate <=> D-Mannose 1-phosphate (R01818, EC 5.4.2.8). Catalysed by phosphomannomutase / phosphoglucomutase: BBX_1179.
(3) D-Mannose 1-phosphate => GDP-mannose. GTP + D-Mannose 1-phosphate <=> Diphosphate + GDP-mannose (R00885, EC 2.7.7.13). Catalysed by mannose-1-phosphate guanylyltransferase / mannose-6-phosphate isomerase: BBX_1033, BBX_3348, BBX_4402.

[GDP-D-Rha biosynthesis, GDP-Man => GDP-D-Rha (module M01018, complete in this genome)]
(1) GDP-mannose => GDP-4-dehydro-6-deoxy-D-mannose. GDP-mannose <=> GDP-4-dehydro-6-deoxy-D-mannose + H2O (R00888, EC 4.2.1.47). Catalysed by GDPmannose 4,6-dehydratase: gmd (BBX_4207).
(2) GDP-4-dehydro-6-deoxy-D-mannose => GDP-6-deoxy-D-mannose. GDP-6-deoxy-D-mannose + NAD+ <=> GDP-4-dehydro-6-deoxy-D-mannose + NADH + H+ (R03397, EC 1.1.1.281). Catalysed by GDP-4-dehydro-6-deoxy-D-mannose reductase: BBX_1046. Alternatively: GDP-6-deoxy-D-mannose + NADP+ <=> GDP-4-dehydro-6-deoxy-D-mannose + NADPH + H+ (R03399, EC 1.1.1.281). Catalysed by GDP-4-dehydro-6-deoxy-D-mannose reductase: BBX_1046.

[GDP-6-deoxy-Tal biosynthesis, GDP-Man => GDP-6-deoxy-Tal (module M01019, complete in this genome)]
(1) GDP-mannose => GDP-4-dehydro-6-deoxy-D-mannose. Reaction R00888 (gmd), as in step 1 of module M01018.
(2) GDP-4-dehydro-6-deoxy-D-mannose => GDP-6-deoxy-D-talose. GDP-6-deoxy-D-talose + NAD+ <=> GDP-4-dehydro-6-deoxy-D-mannose + NADH + H+ (R03396, EC 1.1.1.135). Catalysed by GDP-6-deoxy-D-talose 4-dehydrogenase: BBX_4209. Alternatively: GDP-6-deoxy-D-talose + NADP+ <=> GDP-4-dehydro-6-deoxy-D-mannose + NADPH + H+ (R03398, EC 1.1.1.135). Catalysed by GDP-6-deoxy-D-talose 4-dehydrogenase: BBX_4209.

[CDP-Tyv biosynthesis, Glc-1P => CDP-Par => CDP-Tyv (module M01029, partly present)]
(1) D-Glucose 1-phosphate => CDP-glucose. CTP + D-Glucose 1-phosphate <=> Diphosphate + CDP-glucose (R00956, EC 2.7.7.33). Catalysed by glucose-1-phosphate cytidylyltransferase: rfbF (BBX_5483).
(2) CDP-glucose => CDP-4-dehydro-6-deoxy-D-glucose. CDP-glucose <=> CDP-4-dehydro-6-deoxy-D-glucose + H2O (R02426, EC 4.2.1.45). Catalysed by CDP-glucose 4,6-dehydratase: rfbG (BBX_5484).
(3) CDP-4-dehydro-6-deoxy-D-glucose => CDP-4-dehydro-3,6-dideoxy-D-glucose. CDP-4-dehydro-3,6-dideoxy-D-glucose + NAD+ + H2O <=> CDP-4-dehydro-6-deoxy-D-glucose + NADH + H+ (R03391, EC 1.17.1.1). Catalysed by CDP-4-dehydro-6-deoxyglucose reductase, E3: BBX_3042, BBX_5830; CDP-4-dehydro-6-deoxyglucose reductase, E1: ddhC (BBX_5485). Alternatively: CDP-4-dehydro-3,6-dideoxy-D-glucose + NADP+ + H2O <=> CDP-4-dehydro-6-deoxy-D-glucose + NADPH + H+ (R03392, EC 1.17.1.1). Catalysed by CDP-4-dehydro-6-deoxyglucose reductase, E3: BBX_3042, BBX_5830; CDP-4-dehydro-6-deoxyglucose reductase, E1: ddhC.
(4) CDP-4-dehydro-3,6-dideoxy-D-glucose => CDP-3,6-dideoxy-D-glucose. Reaction R04265. No gene is listed for this step.
(5) CDP-3,6-dideoxy-D-glucose => CDP-3,6-dideoxy-D-mannose. Reaction R04266. No gene is listed for this step.

[UDP-Xyl/L-Ara biosynthesis, UDP-Glc => UDP-Xyl => UDP-L-Ala (module M00997, partly present)]
(1) UDP-glucose => UDP-glucuronate. UDP-glucose + H2O + 2 NAD+ <=> UDP-glucuronate + 2 NADH + 2 H+ (R00286, EC 1.1.1.22). Catalysed by UDPglucose 6-dehydrogenase: BBX_1326, BBX_4400.
(2) UDP-glucuronate => UDP-D-xylose. UDP-glucuronate <=> UDP-D-xylose + CO2 (R01384, EC 4.1.1.35). Catalysed by UDP-glucuronate decarboxylase: BBX_4886.
(3) UDP-D-xylose <=> UDP-L-arabinose. Reaction R01473. No gene is listed for this step.

[Further reactions]
  dTDP-4-oxo-6-deoxy-D-glucose => dTDP-4-amino-4,6-dideoxy-D-glucose. dTDP-4-amino-4,6-dideoxy-D-glucose + 2-Oxoglutarate <=> dTDP-4-oxo-6-deoxy-D-glucose + L-Glutamate (R02773, EC 2.6.1.33). Catalysed by dTDP-4-amino-4,6-dideoxy-D-glucose transaminase: BBX_444.
  UDP-N-acetyl-alpha-D-glucosamine <=> UDP-N-acetyl-D-mannosamine (R00420, EC 5.1.3.14). Catalysed by UDP-N-acetylglucosamine 2-epimerase (non-hydrolysing): BBX_4603.
  UDP-glucose <=> UDP-alpha-D-galactose (R00291, EC 5.1.3.2). Catalysed by UDP-glucose 4-epimerase: galE (BBX_1175).
  dTDP-6-deoxy-beta-L-talose <=> dTDP-L-rhamnose (R10279, EC 5.1.3.25). Catalysed by dTDP-L-rhamnose 4-epimerase: BBX_1166.
  alpha-D-Glucose 6-phosphate <=> D-Fructose 6-phosphate (R13199, EC 5.3.1.9). Catalysed by glucose-6-phosphate isomerase: BBX_1893.
  N-Acetyl-D-glucosamine => N-Acetyl-alpha-D-glucosamine 1-phosphate. N-Acetyl-D-glucosamine + ATP <=> N-Acetyl-alpha-D-glucosamine 1-phosphate + ADP (R08968, EC 2.7.1.162, 2.7.1.-). Catalysed by N-acetylmuramate 1-kinase: BBX_3294.
  D-Fructose => D-Fructose 6-phosphate. ATP + D-Fructose <=> ADP + D-Fructose 6-phosphate (R00760, EC 2.7.1.4). Catalysed by fructokinase: BBX_3147, BBX_53.

[Modules complete in this genome]
  CMP-KDO biosynthesis, ribulose-5P => CMP-KDO (M00063)
  ADP-LDmanHep biosynthesis, sedoheptulose-7P => ADP-LDmanHep (M00064)
  UDP-Glc biosynthesis, Glc => UDP-Glc (M00549)
  dTDP-L-Rha biosynthesis, Glc-1P => dTDP-L-Rha (M00793)
  UDP-GlcNAc biosynthesis, prokaryotes, Fru-6P => UDP-GlcNAc (M00909)
  UDP-MurNAc biosynthesis, Fru-6P => UDP-MurNAc (M00995)
  GDP-DDmanHep biosynthesis, sedoheptulose-7P => GDP-DDmanHep (M01028)
  UDP-MurNAc biosynthesis, anhMurNAc => UDP-MurNAc (M00996)
  GDP-Man biosynthesis, Fru-6P => GDP-Man (M01000)
  GDP-D-Rha biosynthesis, GDP-Man => GDP-D-Rha (M01018)
  GDP-6-deoxy-Tal biosynthesis, GDP-Man => GDP-6-deoxy-Tal (M01019)
